filtered-Reactions.tbl (DriesClose/Validation-PaRMMoSaHN): sulfolactate degradation III
Organism: an organism or community that the file does not name
7 reactions and 1 gene.

1. L-Aspartate:2-oxoglutarate aminotransferase, EC 2.6.1.1
   2-Oxoglutarate + L-Aspartate ⇌ L-Glutamate + Oxaloacetate  (cytosol)
   Genes: BPNJPA_14310

2. L-Phenylalanine:2-oxoglutarate aminotransferase, EC 2.6.1.1, 2.6.1.57, 2.6.1.27
   2-Oxoglutarate + L-Phenylalanine ⇌ L-Glutamate + Phenylpyruvate  (cytosol)
   Genes: BPNJPA_14310

3. L-Tyrosine:2-oxoglutarate aminotransferase, EC 2.6.1.1
   2-Oxoglutarate + L-Tyrosine ⇌ L-Glutamate + p-hydroxyphenylpyruvate  (cytosol)
   Genes: BPNJPA_14310

4. L-Cysteine:2-oxoglutarate aminotransferase, EC 2.6.1.1
   2-Oxoglutarate + L-Cysteine ⇌ L-Glutamate + Mercaptopyruvate  (cytosol)
   Genes: BPNJPA_14310

5. L-Cysteate:2-oxoglutarate aminotransferase, EC 2.6.1.1
   2-Oxoglutarate + L-Cysteate ⇌ L-Glutamate + 3-Sulfopyruvate  (cytosol)
   Genes: BPNJPA_14310

6. 3-Sulfino-L-alanine:2-oxoglutarate aminotransferase, EC 2.6.1.1
   2-Oxoglutarate + 3-Sulfinoalanine ⇌ L-Glutamate + 3-Sulfinopyruvate  (cytosol)
   Genes: BPNJPA_14310

7. L-erythro-4-Hydroxyglutamate:2-oxoglutarate aminotransferase, EC 2.6.1.1
   2-Oxoglutarate + (2S,4R)-2-amino-4-hydroxypentanedioate ⇌ L-Glutamate + (2R)-2-hydroxy-4-oxopentanedioate  (cytosol)
   Genes: BPNJPA_14310